One subsystem of GCA_013393365.1 (dienerlab/2026_strain_course), a genome-scale metabolic model of an organism or community that the file does not name: 5 reactions and 5 genes.

1. hydrogen-carbonate:L-glutamine amido-ligase (ADP-forming, carbamate-phosphorylating), EC 6.3.5.5
   H2O + 2 ATP + L-Glutamine + H2CO3 -> Phosphate + 2 H+ + 2 ADP + L-Glutamate + Carbamoylphosphate  (cytosol)
   Genes: AP022321_1_1237 and AP022321_1_1238
   KEGG R00575; MetaNetX MNXR96485

2. N2-succinyl-L-ornithine:2-oxoglutarate 5-aminotransferase, EC 2.6.1.81
   2-Oxoglutarate + N2-Succinyl-L-ornithine <-> L-Glutamate + N-Succinyl-L-glutamate 5-semialdehyde  (cytosol)
   Genes: AP022321_1_502
   KEGG R04217; MetaNetX MNXR104477

3. L-Citrulline:L-aspartate ligase (AMP-forming), EC 6.3.4.5
   ATP + L-Aspartate + Citrulline -> PPi + 2 H+ + AMP + L-Argininosuccinate  (cytosol)
   Genes: AP022321_1_1550
   MetaNetX MNXR95949

4. 2-(Nomega-L-arginino)succinate arginine-lyase (fumarate-forming), EC 4.3.2.1
   L-Argininosuccinate <-> Fumarate + L-Arginine  (cytosol)
   Genes: AP022321_1_1549
   MetaNetX MNXR95948

5. rxn07456, EC 6.3.5.5
   NH3 + 2 ATP + H2CO3 -> Phosphate + 2 H+ + 2 ADP + Carbamoylphosphate  (cytosol)
   Genes: AP022321_1_1237 and AP022321_1_1238
   KEGG R07641; MetaNetX MNXR96486

Subsystem: ARGSYN-SUCC-PWY